Path2Models BMID000000141991: D-Alanine metabolism
Organism: Bacillus cereus (strain B4264)
4 reactions and 16 genes.
The model assigns no subsystems; reactions are grouped by the KEGG pathway of their KEGG reaction, so a group may be only a fragment of its pathway. Arrows are two-way because the pipeline did not curate directions.

reaction | equation | compartment | EC | gene rule | PMID
MNXR614_i: D-alanine:D-alanine ligase (ADP-forming) | H(+) + D-alanyl-D-alanine + ADP + phosphate <-> 2 D-alanine zwitterion + ATP | intracellular | 6.3.2.4 | BCB4264_A0260 or BCB4264_A2582 or MetaCyc_GI1K_259_MONOMER or MetaCyc_GI1K_2559_MONOMER | -
MNXR629_i: D-Alanine:2-oxoglutarate aminotransferase | pyruvate + D-glutamate <-> D-alanine zwitterion + 2-oxoglutarate | intracellular | 2.6.1.21 | BCB4264_A2238 or BCB4264_A5356 or MetaCyc_GI1K_2220_MONOMER or MetaCyc_GI1K_5307_MONOMER | -
MNXR626_i: alanine racemase | D-alanine zwitterion <-> L-alanine zwitterion | intracellular | 5.1.1.1 | BCB4264_A0267 or BCB4264_A2070 or MetaCyc_GI1K_266_MONOMER or MetaCyc_GI1K_2052_MONOMER | -
MNXR6700_i: D-Alanine:poly(ribitol phosphate) ligase (AMP-forming) | H(+) + diphosphate(3-) + AMP + O-D-alanyl-poly(ribitol phosphate) <-> D-alanine zwitterion + poly(ribitol phosphate) + ATP | intracellular | 6.1.1.13 | BCB4264_A1422 or BCB4264_A1424 or MetaCyc_GI1K_1413_MONOMER or MetaCyc_GI1K_1415_MONOMER | -